72759.16 (emmamglass/PATHGENN): Methane metabolism
Organism: Staphylococcus aureus
11 reactions and 11 genes.
The model file names no subsystems; reactions are grouped by the subsystem or pathway that their identifiers have in BiGG, VMH, KEGG or MetaCyc, so a group may be only a fragment of its pathway.
Gene identifiers with a prefix, such as mhi:Mhar_0798, appear to be sequence matches in KEGG and can belong to other species.

- Formylmethanofuran + H2O <=> Methanofuran + Formate in the cytosol. rxn07849 (EC 1.2.99.5), encoded by mhi:Mhar_0798.
- S-Formylglutathione + H2O <=> GSH + Formate + H+ in the cytosol. S-FORMYLGLUTATHIONE-HYDROLASE-RXN (EC 3.1.2.12), encoded by elo:EC042_0392.
- H4MPT + L-Serine <=> 5,10-Methylenetetrahydromethanopterin + H2O + Glycine in the cytosol. 5,10-methylenetetrahydromethanopterin:glycine hydroxymethyltransferase (EC 2.1.2.-, 2.1.2.1), encoded by sau:SA1915.
- Glycerone-phosphate + Glyceraldehyde3-phosphate <=> D-fructose-1,6-bisphosphate in the cytosol. Fructose-Bisphosphate Aldolase, Putative (EC 4.1.2.13), encoded by sau:SA2399 or sau:SA1927.
- ATP + D-fructose-6-phosphate <=> ADP + H+ + D-fructose-1,6-bisphosphate in the cytosol. Phosphofructokinase (EC 2.7.1.11), encoded by sah:SaurJH1_1789.
- H2O + D-fructose-1,6-bisphosphate <=> Phosphate + D-fructose-6-phosphate in the cytosol. Fructose-1,6-Bisphosphatase, Putative / D-Fructose-1,6-Bisphosphate 1-Phosphohydrolase, Putative / Fbpase, Putative (EC 3.1.3.11), encoded by sau:SA2304.
- D-arabino-6-Phospho-hex-3-ulose <=> D-fructose-6-phosphate in the cytosol. D-Arabino-Hex-3-Ulose-6-Phosphate Isomerase (EC 5.3.1.27), encoded by sau:SA0529.
- 7,8-didemethyl-8-hydroxy-5-deazariboflavin + lactyl-(2)-diphospho-(5')-guanosine => 10-[(2S,3S,4R)-5-{[(1S)-1-carboxylatoethyl phosphonato]oxy}-2,3,4-trihydroxypentyl]-8-hydroxy- 2,4-dioxo-2H,3H,4H,10H-pyrimido[4,5-b]quinolin-3-ide + H+ + GMP in the cytosol. (2S)-Lactyl-2-Diphospho-5'-Guanosine:7,8-Didemethyl-8-Hydroxy-5-Deazariboflavin Lactylphosphotransferase (EC 2.7.8.28), encoded by msi:Msm_0974.
- 10-[(2S,3S,4R)-5-{[(1S)-1-carboxylatoethyl phosphonato]oxy}-2,3,4-trihydroxypentyl]-8-hydroxy- 2,4-dioxo-2H,3H,4H,10H-pyrimido[4,5-b]quinolin-3-ide + L-Glutamate + GTP => Coenzyme F420-1 + Phosphate + GDP + H+ in the cytosol. L-glutamate:coenzyme F420-0 ligase (GDP-forming) (EC 6.3.2.31), encoded by sauo:BV401_19200.
- GTP + Coenzyme F420-1 + L-Glutamate => Coenzyme F420 + Phosphate + GDP + H+ in the cytosol. L-glutamate:coenzyme F420-1 ligase (GDP-forming) (EC 6.3.2.34), encoded by sauo:BV401_19200.
- Methanamine + L-Glutamate <=> N-Methyl-L-glutamate + NH3 in the cytosol. Methylamine:L-glutamate N-methyltransferase (EC 2.1.1.21), encoded by gah:GAH_01669.

Genes: sauo:BV401_19200, mhi:Mhar_0798, sah:SaurJH1_1789, sau:SA1915, elo:EC042_0392, sau:SA2399, sau:SA1927, msi:Msm_0974, sau:SA2304, sau:SA0529, gah:GAH_01669